One subsystem of ecModel_batch (SysBioChalmers/EnzymeConstrained_humanModels), a genome-scale metabolic model of Homo sapiens: 293 reactions and 6 genes (part 1 of 2).

reaction | equation | compartment | EC | gene rule | PMID
HMR_2778 | L-carnitine [cytosol] + O-acetylcarnitine [endoplasmic reticulum] => L-carnitine [endoplasmic reticulum] + O-acetylcarnitine [cytosol] | several | - | SLC22A5 | -
HMR_2825 | L-carnitine [endoplasmic reticulum] + L-oleoylcarnitine [cytosol] => L-carnitine [cytosol] + L-oleoylcarnitine [endoplasmic reticulum] | several | - | SLC22A5 | -
HMR_2783 | L-carnitine [cytosol] + malonyl-carnitin [endoplasmic reticulum] => L-carnitine [endoplasmic reticulum] + malonyl-carnitin [cytosol] | several | - | SLC25A20 or SLC25A29 | -
HMR_2829 | (9E)-octadecenoylcarnitine [cytosol] + L-carnitine [endoplasmic reticulum] => (9E)-octadecenoylcarnitine [endoplasmic reticulum] + L-carnitine [cytosol] | several | - | SLC22A5 | -
(No1) | (9E)-octadecenoylcarnitine [endoplasmic reticulum] + CoA [endoplasmic reticulum] + 7.215e-06 prot_P43155 [extracellular] => (9E)-octadecenoyl-CoA [endoplasmic reticulum] + L-carnitine [endoplasmic reticulum] | several | - | CRAT | -
HMR_2833 | (6Z,9Z)-octadecadienoylcarnitine [cytosol] + L-carnitine [endoplasmic reticulum] => (6Z,9Z)-octadecadienoylcarnitine [endoplasmic reticulum] + L-carnitine [cytosol] | several | - | SLC22A5 | -
(No1) | (6Z,9Z)-octadecadienoylcarnitine [endoplasmic reticulum] + CoA [endoplasmic reticulum] + 7.215e-06 prot_P43155 [extracellular] => (6Z,9Z)-octadecadienoyl-CoA [endoplasmic reticulum] + L-carnitine [endoplasmic reticulum] | several | - | CRAT | -
HMR_2845 | (8Z,11Z)-eicosadienoylcarnitine [cytosol] + L-carnitine [endoplasmic reticulum] => (8Z,11Z)-eicosadienoylcarnitine [endoplasmic reticulum] + L-carnitine [cytosol] | several | - | SLC22A5 | -
(reversible) | (8Z,11Z)-eicosadienoylcarnitine [endoplasmic reticulum] + L-carnitine [cytosol] => (8Z,11Z)-eicosadienoylcarnitine [cytosol] + L-carnitine [endoplasmic reticulum] | several | - | SLC22A5 | -
HMR_2847 | (5Z,8Z,11Z)-eicosatrienoylcarnitine [cytosol] + L-carnitine [endoplasmic reticulum] => (5Z,8Z,11Z)-eicosatrienoylcarnitine [endoplasmic reticulum] + L-carnitine [cytosol] | several | - | SLC22A5 | -
(reversible) | (5Z,8Z,11Z)-eicosatrienoylcarnitine [endoplasmic reticulum] + L-carnitine [cytosol] => (5Z,8Z,11Z)-eicosatrienoylcarnitine [cytosol] + L-carnitine [endoplasmic reticulum] | several | - | SLC22A5 | -
HMR 2861 | (6Z,9Z,12Z,15Z)-octadecatetraenoylcarnitine [cytosol] + L-carnitine [endoplasmic reticulum] => (6Z,9Z,12Z,15Z)-octadecatetraenoylcarnitine [endoplasmic reticulum] + L-carnitine [cytosol] | several | - | SLC22A5 | -
(reversible) | (6Z,9Z,12Z,15Z)-octadecatetraenoylcarnitine [endoplasmic reticulum] + L-carnitine [cytosol] => (6Z,9Z,12Z,15Z)-octadecatetraenoylcarnitine [cytosol] + L-carnitine [endoplasmic reticulum] | several | - | SLC22A5 | -
HMR_2863 | (8Z,11Z,14Z,17Z)-eicosatetraenoylcarnitine [cytosol] + L-carnitine [endoplasmic reticulum] => (8Z,11Z,14Z,17Z)-eicosatetraenoylcarnitine [endoplasmic reticulum] + L-carnitine [cytosol] | several | - | SLC22A5 | -
(reversible) | (8Z,11Z,14Z,17Z)-eicosatetraenoylcarnitine [endoplasmic reticulum] + L-carnitine [cytosol] => (8Z,11Z,14Z,17Z)-eicosatetraenoylcarnitine [cytosol] + L-carnitine [endoplasmic reticulum] | several | - | SLC22A5 | -
HMR 2865 | (5Z,8Z,11Z,14Z,17Z)-eicosapentaenoylcarnitine [cytosol] + L-carnitine [endoplasmic reticulum] => (5Z,8Z,11Z,14Z,17Z)-eicosapentaenoylcarnitine [endoplasmic reticulum] + L-carnitine [cytosol] | several | - | SLC22A5 | -
(reversible) | (5Z,8Z,11Z,14Z,17Z)-eicosapentaenoylcarnitine [endoplasmic reticulum] + L-carnitine [cytosol] => (5Z,8Z,11Z,14Z,17Z)-eicosapentaenoylcarnitine [cytosol] + L-carnitine [endoplasmic reticulum] | several | - | SLC22A5 | -
HMR_2867 | (7Z,10Z,13Z,16Z,19Z)-docosapentaenoylcarnitine [cytosol] + L-carnitine [endoplasmic reticulum] => (7Z,10Z,13Z,16Z,19Z)-docosapentaenoylcarnitine [endoplasmic reticulum] + L-carnitine [cytosol] | several | - | SLC22A5 | -
(reversible) | (7Z,10Z,13Z,16Z,19Z)-docosapentaenoylcarnitine [endoplasmic reticulum] + L-carnitine [cytosol] => (7Z,10Z,13Z,16Z,19Z)-docosapentaenoylcarnitine [cytosol] + L-carnitine [endoplasmic reticulum] | several | - | SLC22A5 | -
HMR_2871 | (11Z,14Z,17Z)-eicosatrienoylcarnitine [cytosol] + L-carnitine [endoplasmic reticulum] => (11Z,14Z,17Z)-eicosatrienoylcarnitine [endoplasmic reticulum] + L-carnitine [cytosol] | several | - | SLC22A5 | -
(reversible) | (11Z,14Z,17Z)-eicosatrienoylcarnitine [endoplasmic reticulum] + L-carnitine [cytosol] => (11Z,14Z,17Z)-eicosatrienoylcarnitine [cytosol] + L-carnitine [endoplasmic reticulum] | several | - | SLC22A5 | -
HMR_2873 | 13,16,19-docosatrienoylcarnitine [cytosol] + L-carnitine [endoplasmic reticulum] => 13,16,19-docosatrienoylcarnitine [endoplasmic reticulum] + L-carnitine [cytosol] | several | - | SLC22A5 | -
(reversible) | 13,16,19-docosatrienoylcarnitine [endoplasmic reticulum] + L-carnitine [cytosol] => 13,16,19-docosatrienoylcarnitine [cytosol] + L-carnitine [endoplasmic reticulum] | several | - | SLC22A5 | -
HMR_2875 | 10,13,16,19-docosatetraenoylcarnitine [cytosol] + L-carnitine [endoplasmic reticulum] => 10,13,16,19-docosatetraenoylcarnitine [endoplasmic reticulum] + L-carnitine [cytosol] | several | - | SLC22A5 | -
(reversible) | 10,13,16,19-docosatetraenoylcarnitine [endoplasmic reticulum] + L-carnitine [cytosol] => 10,13,16,19-docosatetraenoylcarnitine [cytosol] + L-carnitine [endoplasmic reticulum] | several | - | SLC22A5 | -
HMR_2878 | 12,15,18,21-tetracosatetraenoylcarnitine [cytosol] + L-carnitine [endoplasmic reticulum] => 12,15,18,21-tetracosatetraenoylcarnitine [endoplasmic reticulum] + L-carnitine [cytosol] | several | - | SLC22A5 | -
(reversible) | 12,15,18,21-tetracosatetraenoylcarnitine [endoplasmic reticulum] + L-carnitine [cytosol] => 12,15,18,21-tetracosatetraenoylcarnitine [cytosol] + L-carnitine [endoplasmic reticulum] | several | - | SLC22A5 | -
HMR_2898 | (4Z,7Z,10Z,13Z,16Z)-docosapentaenoylcarnitine [cytosol] + L-carnitine [endoplasmic reticulum] => (4Z,7Z,10Z,13Z,16Z)-docosapentaenoylcarnitine [endoplasmic reticulum] + L-carnitine [cytosol] | several | - | SLC22A5 | -
(reversible) | (4Z,7Z,10Z,13Z,16Z)-docosapentaenoylcarnitine [endoplasmic reticulum] + L-carnitine [cytosol] => (4Z,7Z,10Z,13Z,16Z)-docosapentaenoylcarnitine [cytosol] + L-carnitine [endoplasmic reticulum] | several | - | SLC22A5 | -
HMR_2902 | (13Z,16Z)-docosadienoylcarnitine [cytosol] + L-carnitine [endoplasmic reticulum] => (13Z,16Z)-docosadienoylcarnitine [endoplasmic reticulum] + L-carnitine [cytosol] | several | - | SLC22A5 | -
(reversible) | (13Z,16Z)-docosadienoylcarnitine [endoplasmic reticulum] + L-carnitine [cytosol] => (13Z,16Z)-docosadienoylcarnitine [cytosol] + L-carnitine [endoplasmic reticulum] | several | - | SLC22A5 | -
HMR_2904 | 10,13,16-docosatrienoylcarnitine [cytosol] + L-carnitine [endoplasmic reticulum] => 10,13,16-docosatrienoylcarnitine [endoplasmic reticulum] + L-carnitine [cytosol] | several | - | SLC22A5 | -
(reversible) | 10,13,16-docosatrienoylcarnitine [endoplasmic reticulum] + L-carnitine [cytosol] => 10,13,16-docosatrienoylcarnitine [cytosol] + L-carnitine [endoplasmic reticulum] | several | - | SLC22A5 | -
HMR_2913 | (15Z)-tetracosenoylcarnitine [cytosol] + L-carnitine [endoplasmic reticulum] => (15Z)-tetracosenoylcarnitine [endoplasmic reticulum] + L-carnitine [cytosol] | several | - | SLC22A5 | -
(reversible) | (15Z)-tetracosenoylcarnitine [endoplasmic reticulum] + L-carnitine [cytosol] => (15Z)-tetracosenoylcarnitine [cytosol] + L-carnitine [endoplasmic reticulum] | several | - | SLC22A5 | -
(reversible) (arm) | (15Z)-tetracosenoylcarnitine + CoA => pmet_HMR_2912_REV | cytosol | - | CPT1A or CPT1B | -
(reversible) (No1) | 0.0057438 prot_P50416 [extracellular] + pmet_HMR_2912_REV [cytosol] => (15Z)-tetracosenoyl-CoA [cytosol] + L-carnitine [cytosol] | several | - | CPT1A | -
(arm) | (15Z)-tetracosenoyl-CoA + L-carnitine => pmet_HMR_2912 | cytosol | - | CPT1A or CPT1B | -
(No1) | 0.0057438 prot_P50416 [extracellular] + pmet_HMR_2912 [cytosol] => (15Z)-tetracosenoylcarnitine [cytosol] + CoA [cytosol] | several | - | CPT1A | -
(No2) | 0.0057438 prot_Q92523 [extracellular] + pmet_HMR_2912 [cytosol] => (15Z)-tetracosenoylcarnitine [cytosol] + CoA [cytosol] | several | - | CPT1B | -
HMR_2787 | dodecanoylcarnitine [endoplasmic reticulum] + L-carnitine [cytosol] => dodecanoylcarnitine [cytosol] + L-carnitine [endoplasmic reticulum] | several | - | SLC22A5 | -
(reversible) | dodecanoylcarnitine [cytosol] + L-carnitine [endoplasmic reticulum] => dodecanoylcarnitine [endoplasmic reticulum] + L-carnitine [cytosol] | several | - | SLC22A5 | -
(No1) | CoA [endoplasmic reticulum] + dodecanoylcarnitine [endoplasmic reticulum] + 7.215e-06 prot_P43155 [extracellular] => lauroyl-CoA [endoplasmic reticulum] + L-carnitine [endoplasmic reticulum] | several | - | CRAT | -
(reversible) (No1) | lauroyl-CoA [endoplasmic reticulum] + L-carnitine [endoplasmic reticulum] + 7.215e-06 prot_P43155 [extracellular] => CoA [endoplasmic reticulum] + dodecanoylcarnitine [endoplasmic reticulum] | several | - | CRAT | -
HMR_2922 | (9Z,12Z,15Z,18Z,21Z)-tetracosapentaenoylcarnitine [cytosol] + L-carnitine [endoplasmic reticulum] => (9Z,12Z,15Z,18Z,21Z)-tetracosapentaenoylcarnitine [endoplasmic reticulum] + L-carnitine [cytosol] | several | - | SLC22A5 | -
(reversible) | (9Z,12Z,15Z,18Z,21Z)-tetracosapentaenoylcarnitine [endoplasmic reticulum] + L-carnitine [cytosol] => (9Z,12Z,15Z,18Z,21Z)-tetracosapentaenoylcarnitine [cytosol] + L-carnitine [endoplasmic reticulum] | several | - | SLC22A5 | -
(reversible) (arm) | (9Z,12Z,15Z,18Z,21Z)-tetracosapentaenoylcarnitine + CoA => pmet_HMR_2921_REV | cytosol | - | CPT1A or CPT1B | -
(reversible) (No1) | 0.0057438 prot_P50416 [extracellular] + pmet_HMR_2921_REV [cytosol] => (9Z,12Z,15Z,18Z,21Z)-tetracosapentaenoyl-CoA [cytosol] + L-carnitine [cytosol] | several | - | CPT1A | -
(arm) | (9Z,12Z,15Z,18Z,21Z)-tetracosapentaenoyl-CoA + L-carnitine => pmet_HMR_2921 | cytosol | - | CPT1A or CPT1B | -
(No1) | 0.0057438 prot_P50416 [extracellular] + pmet_HMR_2921 [cytosol] => (9Z,12Z,15Z,18Z,21Z)-tetracosapentaenoylcarnitine [cytosol] + CoA [cytosol] | several | - | CPT1A | -
(No2) | 0.0057438 prot_Q92523 [extracellular] + pmet_HMR_2921 [cytosol] => (9Z,12Z,15Z,18Z,21Z)-tetracosapentaenoylcarnitine [cytosol] + CoA [cytosol] | several | - | CPT1B | -
HMR_2789 | L-carnitine [cytosol] + tridecanoylcarnitine [endoplasmic reticulum] => L-carnitine [endoplasmic reticulum] + tridecanoylcarnitine [cytosol] | several | - | SLC22A5 | -
HMR_2925 | (9Z,12Z,15Z,18Z)-tetracosatetraenoylcarnitine [cytosol] + L-carnitine [endoplasmic reticulum] => (9Z,12Z,15Z,18Z)-tetracosatetraenoylcarnitine [endoplasmic reticulum] + L-carnitine [cytosol] | several | - | SLC22A5 | -
(reversible) | (9Z,12Z,15Z,18Z)-tetracosatetraenoylcarnitine [endoplasmic reticulum] + L-carnitine [cytosol] => (9Z,12Z,15Z,18Z)-tetracosatetraenoylcarnitine [cytosol] + L-carnitine [endoplasmic reticulum] | several | - | SLC22A5 | -
(reversible) (arm) | (9Z,12Z,15Z,18Z)-tetracosatetraenoylcarnitine + CoA => pmet_HMR_2924_REV | cytosol | - | CPT1A or CPT1B | -
(reversible) (No1) | 0.0057438 prot_P50416 [extracellular] + pmet_HMR_2924_REV [cytosol] => (9Z,12Z,15Z,18Z)-tetracosatetraenoyl-CoA [cytosol] + L-carnitine [cytosol] | several | - | CPT1A | -
(arm) | (9Z,12Z,15Z,18Z)-tetracosatetraenoyl-CoA + L-carnitine => pmet_HMR_2924 | cytosol | - | CPT1A or CPT1B | -
(No1) | 0.0057438 prot_P50416 [extracellular] + pmet_HMR_2924 [cytosol] => (9Z,12Z,15Z,18Z)-tetracosatetraenoylcarnitine [cytosol] + CoA [cytosol] | several | - | CPT1A | -
(No2) | 0.0057438 prot_Q92523 [extracellular] + pmet_HMR_2924 [cytosol] => (9Z,12Z,15Z,18Z)-tetracosatetraenoylcarnitine [cytosol] + CoA [cytosol] | several | - | CPT1B | -
HMR_2791 | L-carnitine [cytosol] + tetradecanoylcarnitine [endoplasmic reticulum] => L-carnitine [endoplasmic reticulum] + tetradecanoylcarnitine [cytosol] | several | - | SLC22A5 | -
HMR_2928 | (6Z,9Z,12Z,15Z,18Z)-tetracosapentaenoylcarnitine [cytosol] + L-carnitine [endoplasmic reticulum] => (6Z,9Z,12Z,15Z,18Z)-tetracosapentaenoylcarnitine [endoplasmic reticulum] + L-carnitine [cytosol] | several | - | SLC22A5 | -
(reversible) | (6Z,9Z,12Z,15Z,18Z)-tetracosapentaenoylcarnitine [endoplasmic reticulum] + L-carnitine [cytosol] => (6Z,9Z,12Z,15Z,18Z)-tetracosapentaenoylcarnitine [cytosol] + L-carnitine [endoplasmic reticulum] | several | - | SLC22A5 | -
(reversible) (arm) | (6Z,9Z,12Z,15Z,18Z)-tetracosapentaenoylcarnitine + CoA => pmet_HMR_2927_REV | cytosol | - | CPT1A or CPT1B | -
(reversible) (No1) | 0.0057438 prot_P50416 [extracellular] + pmet_HMR_2927_REV [cytosol] => (6Z,9Z,12Z,15Z,18Z)-tetracosapentaenoyl-CoA [cytosol] + L-carnitine [cytosol] | several | - | CPT1A | -
(arm) | (6Z,9Z,12Z,15Z,18Z)-tetracosapentaenoyl-CoA + L-carnitine => pmet_HMR_2927 | cytosol | - | CPT1A or CPT1B | -
(No1) | 0.0057438 prot_P50416 [extracellular] + pmet_HMR_2927 [cytosol] => (6Z,9Z,12Z,15Z,18Z)-tetracosapentaenoylcarnitine [cytosol] + CoA [cytosol] | several | - | CPT1A | -
(No2) | 0.0057438 prot_Q92523 [extracellular] + pmet_HMR_2927 [cytosol] => (6Z,9Z,12Z,15Z,18Z)-tetracosapentaenoylcarnitine [cytosol] + CoA [cytosol] | several | - | CPT1B | -
HMR_2793 | L-carnitine [cytosol] + tetradecenoylcarnitine(5) [endoplasmic reticulum] => L-carnitine [endoplasmic reticulum] + tetradecenoylcarnitine(5) [cytosol] | several | - | SLC22A5 | -
HMR_2931 | (6Z,9Z,12Z,15Z,18Z,21Z)-tetracosahexaenoylcarnitine [cytosol] + L-carnitine [endoplasmic reticulum] => (6Z,9Z,12Z,15Z,18Z,21Z)-tetracosahexaenoylcarnitine [endoplasmic reticulum] + L-carnitine [cytosol] | several | - | SLC22A5 | -
(reversible) | (6Z,9Z,12Z,15Z,18Z,21Z)-tetracosahexaenoylcarnitine [endoplasmic reticulum] + L-carnitine [cytosol] => (6Z,9Z,12Z,15Z,18Z,21Z)-tetracosahexaenoylcarnitine [cytosol] + L-carnitine [endoplasmic reticulum] | several | - | SLC22A5 | -
(reversible) (arm) | (6Z,9Z,12Z,15Z,18Z,21Z)-tetracosahexaenoylcarnitine + CoA => pmet_HMR_2930_REV | cytosol | - | CPT1A or CPT1B | -
(reversible) (No1) | 0.0057438 prot_P50416 [extracellular] + pmet_HMR_2930_REV [cytosol] => (6Z,9Z,12Z,15Z,18Z,21Z)-tetracosahexaenoyl-CoA [cytosol] + L-carnitine [cytosol] | several | - | CPT1A | -
(arm) | (6Z,9Z,12Z,15Z,18Z,21Z)-tetracosahexaenoyl-CoA + L-carnitine => pmet_HMR_2930 | cytosol | - | CPT1A or CPT1B | -
(No1) | 0.0057438 prot_P50416 [extracellular] + pmet_HMR_2930 [cytosol] => (6Z,9Z,12Z,15Z,18Z,21Z)-tetracosahexaenoylcarnitine [cytosol] + CoA [cytosol] | several | - | CPT1A | -
(No2) | 0.0057438 prot_Q92523 [extracellular] + pmet_HMR_2930 [cytosol] => (6Z,9Z,12Z,15Z,18Z,21Z)-tetracosahexaenoylcarnitine [cytosol] + CoA [cytosol] | several | - | CPT1B | -
HMR_2795 | L-carnitine [cytosol] + tetradecenoylcarnitine(7) [endoplasmic reticulum] => L-carnitine [endoplasmic reticulum] + tetradecenoylcarnitine(7) [cytosol] | several | - | SLC22A5 | -
(reversible) | L-carnitine [endoplasmic reticulum] + O-acetylcarnitine [cytosol] => L-carnitine [cytosol] + O-acetylcarnitine [endoplasmic reticulum] | several | - | SLC22A5 | -
HMR_2797 | L-carnitine [cytosol] + tetradecenoylcarnitine(9) [endoplasmic reticulum] => L-carnitine [endoplasmic reticulum] + tetradecenoylcarnitine(9) [cytosol] | several | - | SLC22A5 | -
(reversible) | L-carnitine [endoplasmic reticulum] + malonyl-carnitin [cytosol] => L-carnitine [cytosol] + malonyl-carnitin [endoplasmic reticulum] | several | - | SLC25A20 or SLC25A29 | -
HMR_2799 | L-carnitine [cytosol] + pentadecanoylcarnitine [endoplasmic reticulum] => L-carnitine [endoplasmic reticulum] + pentadecanoylcarnitine [cytosol] | several | - | SLC22A5 | -
(reversible) | L-carnitine [endoplasmic reticulum] + tridecanoylcarnitine [cytosol] => L-carnitine [cytosol] + tridecanoylcarnitine [endoplasmic reticulum] | several | - | SLC22A5 | -
HMR_2801 | L-carnitine [cytosol] + L-palmitoylcarnitine [endoplasmic reticulum] => L-carnitine [endoplasmic reticulum] + L-palmitoylcarnitine [cytosol] | several | - | SLC22A5 | -
(reversible) | L-carnitine [endoplasmic reticulum] + tetradecanoylcarnitine [cytosol] => L-carnitine [cytosol] + tetradecanoylcarnitine [endoplasmic reticulum] | several | - | SLC22A5 | -
HMR_2805 | hexadecenoylcarnitine(9) [endoplasmic reticulum] + L-carnitine [cytosol] => hexadecenoylcarnitine(9) [cytosol] + L-carnitine [endoplasmic reticulum] | several | - | SLC22A5 | -
(reversible) | hexadecenoylcarnitine(9) [cytosol] + L-carnitine [endoplasmic reticulum] => hexadecenoylcarnitine(9) [endoplasmic reticulum] + L-carnitine [cytosol] | several | - | SLC22A5 | -
(reversible) (No1) | CoA [endoplasmic reticulum] + hexadecenoylcarnitine(9) [endoplasmic reticulum] + 7.215e-06 prot_P43155 [extracellular] => 7-hexadecenoyl-CoA [endoplasmic reticulum] + L-carnitine [endoplasmic reticulum] | several | - | CRAT | -
(No1) | 7-hexadecenoyl-CoA [endoplasmic reticulum] + L-carnitine [endoplasmic reticulum] + 7.215e-06 prot_P43155 [extracellular] => CoA [endoplasmic reticulum] + hexadecenoylcarnitine(9) [endoplasmic reticulum] | several | - | CRAT | -
(reversible) | L-carnitine [endoplasmic reticulum] + tetradecenoylcarnitine(5) [cytosol] => L-carnitine [cytosol] + tetradecenoylcarnitine(5) [endoplasmic reticulum] | several | - | SLC22A5 | -
HMR_2807 | L-carnitine [cytosol] + palmitoleoyl-carnitine [endoplasmic reticulum] => L-carnitine [endoplasmic reticulum] + palmitoleoyl-carnitine [cytosol] | several | - | SLC22A5 | -
(reversible) | L-carnitine [endoplasmic reticulum] + tetradecenoylcarnitine(7) [cytosol] => L-carnitine [cytosol] + tetradecenoylcarnitine(7) [endoplasmic reticulum] | several | - | SLC22A5 | -
HMR_2811 | heptadecanoylcarnitine [endoplasmic reticulum] + L-carnitine [cytosol] => heptadecanoylcarnitine [cytosol] + L-carnitine [endoplasmic reticulum] | several | - | SLC22A5 | -
(reversible) | heptadecanoylcarnitine [cytosol] + L-carnitine [endoplasmic reticulum] => heptadecanoylcarnitine [endoplasmic reticulum] + L-carnitine [cytosol] | several | - | SLC22A5 | -
(No1) | CoA [endoplasmic reticulum] + heptadecanoylcarnitine [endoplasmic reticulum] + 7.215e-06 prot_P43155 [extracellular] => heptadecanoyl-CoA [endoplasmic reticulum] + L-carnitine [endoplasmic reticulum] | several | - | CRAT | -
(reversible) (No1) | heptadecanoyl-CoA [endoplasmic reticulum] + L-carnitine [endoplasmic reticulum] + 7.215e-06 prot_P43155 [extracellular] => CoA [endoplasmic reticulum] + heptadecanoylcarnitine [endoplasmic reticulum] | several | - | CRAT | -
(reversible) | L-carnitine [endoplasmic reticulum] + tetradecenoylcarnitine(9) [cytosol] => L-carnitine [cytosol] + tetradecenoylcarnitine(9) [endoplasmic reticulum] | several | - | SLC22A5 | -
HMR_2813 | heptadecenoylcarnitine(7) [endoplasmic reticulum] + L-carnitine [cytosol] => heptadecenoylcarnitine(7) [cytosol] + L-carnitine [endoplasmic reticulum] | several | - | SLC22A5 | -
(reversible) | heptadecenoylcarnitine(7) [cytosol] + L-carnitine [endoplasmic reticulum] => heptadecenoylcarnitine(7) [endoplasmic reticulum] + L-carnitine [cytosol] | several | - | SLC22A5 | -
(reversible) (No1) | CoA [endoplasmic reticulum] + heptadecenoylcarnitine(7) [endoplasmic reticulum] + 7.215e-06 prot_P43155 [extracellular] => (10Z)-heptadecenoyl-CoA [endoplasmic reticulum] + L-carnitine [endoplasmic reticulum] | several | - | CRAT | -
(No1) | (10Z)-heptadecenoyl-CoA [endoplasmic reticulum] + L-carnitine [endoplasmic reticulum] + 7.215e-06 prot_P43155 [extracellular] => CoA [endoplasmic reticulum] + heptadecenoylcarnitine(7) [endoplasmic reticulum] | several | - | CRAT | -
(reversible) | L-carnitine [endoplasmic reticulum] + pentadecanoylcarnitine [cytosol] => L-carnitine [cytosol] + pentadecanoylcarnitine [endoplasmic reticulum] | several | - | SLC22A5 | -
HMR_2815 | heptadecenoylcarnitine(8) [endoplasmic reticulum] + L-carnitine [cytosol] => heptadecenoylcarnitine(8) [cytosol] + L-carnitine [endoplasmic reticulum] | several | - | SLC22A5 | -
(reversible) | heptadecenoylcarnitine(8) [cytosol] + L-carnitine [endoplasmic reticulum] => heptadecenoylcarnitine(8) [endoplasmic reticulum] + L-carnitine [cytosol] | several | - | SLC22A5 | -
(reversible) (No1) | CoA [endoplasmic reticulum] + heptadecenoylcarnitine(8) [endoplasmic reticulum] + 7.215e-06 prot_P43155 [extracellular] => 9-heptadecenoyl-CoA [endoplasmic reticulum] + L-carnitine [endoplasmic reticulum] | several | - | CRAT | -
(No1) | 9-heptadecenoyl-CoA [endoplasmic reticulum] + L-carnitine [endoplasmic reticulum] + 7.215e-06 prot_P43155 [extracellular] => CoA [endoplasmic reticulum] + heptadecenoylcarnitine(8) [endoplasmic reticulum] | several | - | CRAT | -
(reversible) | L-carnitine [endoplasmic reticulum] + L-palmitoylcarnitine [cytosol] => L-carnitine [cytosol] + L-palmitoylcarnitine [endoplasmic reticulum] | several | - | SLC22A5 | -
HMR 2817 | L-carnitine [cytosol] + stearoylcarnitine [endoplasmic reticulum] => L-carnitine [endoplasmic reticulum] + stearoylcarnitine [cytosol] | several | - | SLC22A5 | -
(reversible) | L-carnitine [endoplasmic reticulum] + palmitoleoyl-carnitine [cytosol] => L-carnitine [cytosol] + palmitoleoyl-carnitine [endoplasmic reticulum] | several | - | SLC22A5 | -
HMR 2821 | L-carnitine [cytosol] + octadecenoylcarnitine(5) [endoplasmic reticulum] => L-carnitine [endoplasmic reticulum] + octadecenoylcarnitine(5) [cytosol] | several | - | SLC22A5 | -
(reversible) | L-carnitine [endoplasmic reticulum] + stearoylcarnitine [cytosol] => L-carnitine [cytosol] + stearoylcarnitine [endoplasmic reticulum] | several | - | SLC22A5 | -
HMR_2823 | L-carnitine [cytosol] + octadecenoylcarnitine(7) [endoplasmic reticulum] => L-carnitine [endoplasmic reticulum] + octadecenoylcarnitine(7) [cytosol] | several | - | SLC22A5 | -
(reversible) | L-carnitine [endoplasmic reticulum] + octadecenoylcarnitine(5) [cytosol] => L-carnitine [cytosol] + octadecenoylcarnitine(5) [endoplasmic reticulum] | several | - | SLC22A5 | -
HMR_2831 | L-carnitine [cytosol] + octadecenoylcarnitine(11) [endoplasmic reticulum] => L-carnitine [endoplasmic reticulum] + octadecenoylcarnitine(11) [cytosol] | several | - | SLC22A5 | -
(reversible) | L-carnitine [endoplasmic reticulum] + octadecenoylcarnitine(7) [cytosol] => L-carnitine [cytosol] + octadecenoylcarnitine(7) [endoplasmic reticulum] | several | - | SLC22A5 | -
HMR_2835 | L-carnitine [cytosol] + nonadecanoylcarnitine [endoplasmic reticulum] => L-carnitine [endoplasmic reticulum] + nonadecanoylcarnitine [cytosol] | several | - | SLC22A5 | -
(reversible) | L-carnitine [endoplasmic reticulum] + octadecenoylcarnitine(11) [cytosol] => L-carnitine [cytosol] + octadecenoylcarnitine(11) [endoplasmic reticulum] | several | - | SLC22A5 | -
HMR_2837 | eicosanoylcarnitine [endoplasmic reticulum] + L-carnitine [cytosol] => eicosanoylcarnitine [cytosol] + L-carnitine [endoplasmic reticulum] | several | - | SLC22A5 | -
(reversible) | eicosanoylcarnitine [cytosol] + L-carnitine [endoplasmic reticulum] => eicosanoylcarnitine [endoplasmic reticulum] + L-carnitine [cytosol] | several | - | SLC22A5 | -
(No1) | CoA [endoplasmic reticulum] + eicosanoylcarnitine [endoplasmic reticulum] + 7.215e-06 prot_P43155 [extracellular] => eicosanoyl-CoA [endoplasmic reticulum] + L-carnitine [endoplasmic reticulum] | several | - | CRAT | -
(reversible) (No1) | eicosanoyl-CoA [endoplasmic reticulum] + L-carnitine [endoplasmic reticulum] + 7.215e-06 prot_P43155 [extracellular] => CoA [endoplasmic reticulum] + eicosanoylcarnitine [endoplasmic reticulum] | several | - | CRAT | -
(reversible) | L-carnitine [endoplasmic reticulum] + nonadecanoylcarnitine [cytosol] => L-carnitine [cytosol] + nonadecanoylcarnitine [endoplasmic reticulum] | several | - | SLC22A5 | -
HMR_2839 | eicosenoylcarnitine(9) [endoplasmic reticulum] + L-carnitine [cytosol] => eicosenoylcarnitine(9) [cytosol] + L-carnitine [endoplasmic reticulum] | several | - | SLC22A5 | -
(reversible) | eicosenoylcarnitine(9) [cytosol] + L-carnitine [endoplasmic reticulum] => eicosenoylcarnitine(9) [endoplasmic reticulum] + L-carnitine [cytosol] | several | - | SLC22A5 | -
(reversible) (No1) | CoA [endoplasmic reticulum] + eicosenoylcarnitine(9) [endoplasmic reticulum] + 7.215e-06 prot_P43155 [extracellular] => (11Z)-eicosenoyl-CoA [endoplasmic reticulum] + L-carnitine [endoplasmic reticulum] | several | - | CRAT | -
(No1) | (11Z)-eicosenoyl-CoA [endoplasmic reticulum] + L-carnitine [endoplasmic reticulum] + 7.215e-06 prot_P43155 [extracellular] => CoA [endoplasmic reticulum] + eicosenoylcarnitine(9) [endoplasmic reticulum] | several | - | CRAT | -
(reversible) | eicosenoylcarnitine(11) [cytosol] + L-carnitine [endoplasmic reticulum] => eicosenoylcarnitine(11) [endoplasmic reticulum] + L-carnitine [cytosol] | several | - | SLC22A5 | -
HMR_2841 | eicosenoylcarnitine(11) [endoplasmic reticulum] + L-carnitine [cytosol] => eicosenoylcarnitine(11) [cytosol] + L-carnitine [endoplasmic reticulum] | several | - | SLC22A5 | -
(reversible) | eicosenoylcarnitine(7) [cytosol] + L-carnitine [endoplasmic reticulum] => eicosenoylcarnitine(7) [endoplasmic reticulum] + L-carnitine [cytosol] | several | - | SLC22A5 | -
HMR_2843 | eicosenoylcarnitine(7) [endoplasmic reticulum] + L-carnitine [cytosol] => eicosenoylcarnitine(7) [cytosol] + L-carnitine [endoplasmic reticulum] | several | - | SLC22A5 | -
(reversible) | heneicosanoylcarnitine [cytosol] + L-carnitine [endoplasmic reticulum] => heneicosanoylcarnitine [endoplasmic reticulum] + L-carnitine [cytosol] | several | - | SLC22A5 | -
HMR_2849 | heneicosanoylcarnitine [endoplasmic reticulum] + L-carnitine [cytosol] => heneicosanoylcarnitine [cytosol] + L-carnitine [endoplasmic reticulum] | several | - | SLC22A5 | -
(reversible) | docosanoylcarnitine [cytosol] + L-carnitine [endoplasmic reticulum] => docosanoylcarnitine [endoplasmic reticulum] + L-carnitine [cytosol] | several | - | SLC22A5 | -
HMR 2851 | docosanoylcarnitine [endoplasmic reticulum] + L-carnitine [cytosol] => docosanoylcarnitine [cytosol] + L-carnitine [endoplasmic reticulum] | several | - | SLC22A5 | -
(reversible) | docosenoylcarnitine [cytosol] + L-carnitine [endoplasmic reticulum] => docosenoylcarnitine [endoplasmic reticulum] + L-carnitine [cytosol] | several | - | SLC22A5 | -
HMR_2853 | docosenoylcarnitine [endoplasmic reticulum] + L-carnitine [cytosol] => docosenoylcarnitine [cytosol] + L-carnitine [endoplasmic reticulum] | several | - | SLC22A5 | -
(reversible) | docosenoylcarnitine(11) [cytosol] + L-carnitine [endoplasmic reticulum] => docosenoylcarnitine(11) [endoplasmic reticulum] + L-carnitine [cytosol] | several | - | SLC22A5 | -
HMR_2855 | docosenoylcarnitine(11) [endoplasmic reticulum] + L-carnitine [cytosol] => docosenoylcarnitine(11) [cytosol] + L-carnitine [endoplasmic reticulum] | several | - | SLC22A5 | -
(reversible) | L-carnitine [endoplasmic reticulum] + octadecatrienoylcarnitine [cytosol] => L-carnitine [cytosol] + octadecatrienoylcarnitine [endoplasmic reticulum] | several | - | SLC22A5 | -
HMR 2857 | L-carnitine [cytosol] + octadecatrienoylcarnitine [endoplasmic reticulum] => L-carnitine [endoplasmic reticulum] + octadecatrienoylcarnitine [cytosol] | several | - | SLC22A5 | -
(reversible) | docosahexaenoylcarnitine [cytosol] + L-carnitine [endoplasmic reticulum] => docosahexaenoylcarnitine [endoplasmic reticulum] + L-carnitine [cytosol] | several | - | SLC22A5 | -
HMR_2869 | docosahexaenoylcarnitine [endoplasmic reticulum] + L-carnitine [cytosol] => docosahexaenoylcarnitine [cytosol] + L-carnitine [endoplasmic reticulum] | several | - | SLC22A5 | -
(reversible) | L-carnitine [endoplasmic reticulum] + linoleic-carnitine [cytosol] => L-carnitine [cytosol] + linoleic-carnitine [endoplasmic reticulum] | several | - | SLC22A5 | -
HMR_2880 | L-carnitine [cytosol] + linoleic-carnitine [endoplasmic reticulum] => L-carnitine [endoplasmic reticulum] + linoleic-carnitine [cytosol] | several | - | SLC22A5 | -
(reversible) | gamma-linolenoylcarnitine [cytosol] + L-carnitine [endoplasmic reticulum] => gamma-linolenoylcarnitine [endoplasmic reticulum] + L-carnitine [cytosol] | several | - | SLC22A5 | -
HMR 2884 | gamma-linolenoylcarnitine [endoplasmic reticulum] + L-carnitine [cytosol] => gamma-linolenoylcarnitine [cytosol] + L-carnitine [endoplasmic reticulum] | several | - | SLC22A5 | -
(reversible) | eicosatrienoylcarnitine [cytosol] + L-carnitine [endoplasmic reticulum] => eicosatrienoylcarnitine [endoplasmic reticulum] + L-carnitine [cytosol] | several | - | SLC22A5 | -
HMR 2888 | eicosatrienoylcarnitine [endoplasmic reticulum] + L-carnitine [cytosol] => eicosatrienoylcarnitine [cytosol] + L-carnitine [endoplasmic reticulum] | several | - | SLC22A5 | -
(reversible) | arachidonyl-carnitine [cytosol] + L-carnitine [endoplasmic reticulum] => arachidonyl-carnitine [endoplasmic reticulum] + L-carnitine [cytosol] | several | - | SLC22A5 | -
HMR_2892 | arachidonyl-carnitine [endoplasmic reticulum] + L-carnitine [cytosol] => arachidonyl-carnitine [cytosol] + L-carnitine [endoplasmic reticulum] | several | - | SLC22A5 | -
(reversible) | L-carnitine [endoplasmic reticulum] + ocosatetraenoylcarnitine [cytosol] => L-carnitine [cytosol] + ocosatetraenoylcarnitine [endoplasmic reticulum] | several | - | SLC22A5 | -
HMR_2896 | L-carnitine [cytosol] + ocosatetraenoylcarnitine [endoplasmic reticulum] => L-carnitine [endoplasmic reticulum] + ocosatetraenoylcarnitine [cytosol] | several | - | SLC22A5 | -
(reversible) | eicosadienoylcarnitine [cytosol] + L-carnitine [endoplasmic reticulum] => eicosadienoylcarnitine [endoplasmic reticulum] + L-carnitine [cytosol] | several | - | SLC22A5 | -
HMR_2900 | eicosadienoylcarnitine [endoplasmic reticulum] + L-carnitine [cytosol] => eicosadienoylcarnitine [cytosol] + L-carnitine [endoplasmic reticulum] | several | - | SLC22A5 | -
(reversible) | L-carnitine [endoplasmic reticulum] + tricosanoylcarnitine [cytosol] => L-carnitine [cytosol] + tricosanoylcarnitine [endoplasmic reticulum] | several | - | SLC22A5 | -
HMR_2907 | L-carnitine [cytosol] + tricosanoylcarnitine [endoplasmic reticulum] => L-carnitine [endoplasmic reticulum] + tricosanoylcarnitine [cytosol] | several | - | SLC22A5 | -
(reversible) | L-carnitine [endoplasmic reticulum] + tetracosanoylcarnitine [cytosol] => L-carnitine [cytosol] + tetracosanoylcarnitine [endoplasmic reticulum] | several | - | SLC22A5 | -
HMR_2910 | L-carnitine [cytosol] + tetracosanoylcarnitine [endoplasmic reticulum] => L-carnitine [endoplasmic reticulum] + tetracosanoylcarnitine [cytosol] | several | - | SLC22A5 | -
(reversible) | hexacosanoylcarnitine [cytosol] + L-carnitine [endoplasmic reticulum] => hexacosanoylcarnitine [endoplasmic reticulum] + L-carnitine [cytosol] | several | - | SLC22A5 | -
HMR_2916 | hexacosanoylcarnitine [endoplasmic reticulum] + L-carnitine [cytosol] => hexacosanoylcarnitine [cytosol] + L-carnitine [endoplasmic reticulum] | several | - | SLC22A5 | -
(arm) | CoA + hexacosanoylcarnitine => pmet_HMR_2915 | cytosol | - | CPT1A or CPT1B | -

Subsystem: Carnitine shuttle (endoplasmic reticular)